One subsystem of Lactobacillus rhamnosus strain Lrh3 (Tjmoutinho/Lactobacillus), a genome-scale metabolic model of Lacticaseibacillus rhamnosus: 4 reactions and 4 genes.
The model file names no subsystems; reactions are grouped by the subsystem or pathway that their identifiers have in BiGG, VMH, KEGG or MetaCyc, so a group may be only a fragment of its pathway.

1. rxn03366, EC 1.2.1.-
   H2O + NADP + 5-(2'-Formylethyl)-4,6-dihydroxypicolinate <=> NADPH + 2 H+ + 5-(2'-Carboxyethyl)-4,6-dihydroxypicolinate  (cytosol)
   Genes: 47715_._157_._peg_._147

2. rxn03365, EC 1.2.1.-
   H2O + NAD + 5-(2'-Formylethyl)-4,6-dihydroxypicolinate <=> NADH + 2 H+ + 5-(2'-Carboxyethyl)-4,6-dihydroxypicolinate  (cytosol)
   Genes: 47715_._157_._peg_._147

3. 2-oxoadipate dehydrogenase complex, EC 1.2.4.2, 1.8.1.4, 2.3.1.61
   NAD + CoA + H+ + 2-Oxoadipate <=> NADH + CO2 + Glutaryl-CoA  (cytosol)
   Genes: 47715_._157_._peg_._1197 or 47715_._157_._peg_._2038

4. Indole-3-acetamide amidohydrolase, EC 3.5.1.4
   H2O + Indole-3-acetamide => NH3 + Indoleacetate  (cytosol)
   Genes: 47715_._157_._peg_._3115

Genes: 47715_._157_._peg_._147, 47715_._157_._peg_._1197, 47715_._157_._peg_._2038, 47715_._157_._peg_._3115

Subsystem: Tryptophan metabolism